Cardiolipin Biosynthesis CL(12:0/i-13:0/20:0/25:0) (SMP0193268)

Organism: Homo sapiens
Category: Metabolite Pathway / Metabolic

Summary:
Cardiolipin (CL) is an important component of the inner mitochondrial membrane where it constitutes about 20% of the total lipid composition. It is essential for the optimal function of numerous enzymes that are involved in mitochondrial energy metabolism (Wikipedia). Cardiolipin biosynthesis occurs mainly in the mitochondria, but there also exists an alternative synthesis route for CDP-diacylglycerol that takes place in the endoplasmic reticulum. This second route may supplement this pathway. All membrane-localized enzymes are coloured dark green in the image. First, dihydroxyacetone phosphate (or glycerone phosphate) from glycolysis is used by the cytosolic enzyme glycerol-3-phosphate dehydrogenase [NAD(+)] to synthesize sn-glycerol 3-phosphate. Second, the mitochondrial outer membrane enzyme glycerol-3-phosphate acyltransferase esterifies an acyl-group to the sn-1 position of sn-glycerol 3-phosphate to form 1-acyl-sn-glycerol 3-phosphate (lysophosphatidic acid or LPA). Third, the enzyme 1-acyl-sn-glycerol-3-phosphate acyltransferase converts LPA into phosphatidic acid (PA or 1,2-diacyl-sn-glycerol 3-phosphate) by esterifying an acyl-group to the sn-2 position of the glycerol backbone. PA is then transferred to the inner mitochondrial membrane to continue cardiolipin synthesis. Fourth, magnesium-dependent phosphatidate cytidylyltransferase catalyzes the conversion of PA into CDP-diacylglycerol. Fifth, CDP-diacylglycerol--glycerol-3-phosphate 3-phosphatidyltransferase synthesizes phosphatidylglycerophosphate (PGP). Sixth, phosphatidylglycerophosphatase and protein-tyrosine phosphatase dephosphorylates PGP to form phosphatidylglycerol (PG). Last, cardiolipin synthase catalyzes the synthesis of cardiolipin by transferring a phosphatidyl group from a second CDP-diacylglycerol to PG. It requires a divalent metal cation cofactor.

Reactions among these elements:
1. Dihydroxyacetone phosphate + NADH => Glycerol 3-phosphate + NAD; enzyme: Glycerol-3-phosphate dehydrogenase [NAD(+)], cytoplasmic (GPD1)
2. Lauroyl-CoA + Glycerol 3-phosphate => Coenzyme A + LysoPA(12:0/0:0); enzyme: Glycerol-3-phosphate acyltransferase (GPAM), glycerol-3-phosphate acyltransferase

Proteins:
Glycerol-3-phosphate dehydrogenase [NAD(+)], cytoplasmic (GPD1, P21695); 1-Acyl-sn-glycerol-3-phosphate acyltransferase epsilon (AGPAT5, Q9NUQ2); Phosphatidate cytidylyltransferase 2 (CDS2, O95674); CDP-diacylglycerol--glycerol-3-phosphate 3-phosphatidyltransferase, mitochondrial (PGS1, Q32NB8); Phosphatidylglycerophosphatase and protein-tyrosine phosphatase 1 (PTPMT1, Q8WUK0); Cardiolipin synthase (CRLS1, Q9UJA2); Glycerol-3-phosphate acyltransferase

Genes in the diagram:
GPAM

Metabolites:
CDP-DG(20:0/25:0); Coenzyme A; Cytidine monophosphate; Cytidine triphosphate; Dihydroxyacetone phosphate; Glycerol 3-phosphate; Hydrogen Ion; Isotridecanoyl-CoA; Lauroyl-CoA; LysoPA(12:0/0:0); NAD; NADH; PG(16:0/16:0); Phosphate; Pyrophosphate; Water

References:
PMID 16678169, PMID 21173190, PMID 22409430, PMID 18238778, PMID 24549054, PMID 7772607, PMID 14702039, PMID 17974005